Organism: Mus musculus
Category: Metabolic
Propagated by homology from PW023863

Description
A triglyceride (TG, triacylglycerol, TAG, or triacylglyceride) is an ester derived from glycerol and three fatty acids. Triglycerides are the main constituents of body fat in humans and other animals, as well as vegetable fat. They are also present in the blood to enable the bidirectional transference of adipose fat and blood glucose from the liver, and are a major component of human skin oils. (Wikipedia) De novo biosynthesis of triglycerides is also known as the phosphatidic acid pathway, and it is mainly associated with the liver and adipose tissue. All membrane-localized enzymes are coloured dark green in the image. First, dihydroxyacetone phosphate (or glycerone phosphate) from glycolysis is used by the cytosolic enzyme glycerol-3-phosphate dehydrogenase [NAD(+)] to synthesize sn-glycerol 3-phosphate. Second, the mitochondrial outer membrane enzyme glycerol-3-phosphate acyltransferase esterifies an acyl-group to the sn-1 position of sn-glycerol 3-phosphate to form 1-acyl-sn-glycerol 3-phosphate (lysophosphatidic acid or LPA). The next three steps are localized to the endoplasmic reticulum membrane. The enzyme 1-acyl-sn-glycerol-3-phosphate acyltransferase converts LPA into phosphatidic acid (1,2-diacyl-sn-glycerol 3-phosphate) by esterifying an acyl-group to the sn-2 position of the glycerol backbone. Next, magnesium-dependent phosphatidate phosphatase catalyzes the conversion of phosphatidic acid into diacylglycerol. Last, the enzyme diacylglycerol O-acyltransferase synthesizes triacylglycerol from diacylglycerol and a fatty acyl-CoA.

Reactions among these elements
1. Dihydroxyacetone phosphate + NADH => Glycerol 3-phosphate + NAD; catalysed by Glycerol-3-phosphate dehydrogenase [NAD(+)], cytoplasmic (Gpd1)
2. Gondoyl-CoA + Glycerol 3-phosphate => Coenzyme A + LysoPA(20:1(11Z)/0:0); catalysed by Glycerol-3-phosphate acyltransferase (Gpam)
3. LysoPA(20:1(11Z)/0:0) + Docosahexaenoyl-CoA => Coenzyme A + PA(20:1(11Z)/22:6(4Z,7Z,10Z,13Z,16Z,19Z)); catalysed by 1-Acyl-sn-glycerol-3-phosphate acyltransferase (Agpat2)
4. PA(20:1(11Z)/22:6(4Z,7Z,10Z,13Z,16Z,19Z)) + Water => DG(20:1(11Z)/22:6(4Z,7Z,10Z,13Z,16Z,19Z)/0:0) + Phosphate; catalysed by Phosphatidate phosphatase (Lpin1)
5. DG(20:1(11Z)/22:6(4Z,7Z,10Z,13Z,16Z,19Z)/0:0) + α-Linolenoyl-CoA => TG(20:1(11Z)/22:6(4Z,7Z,10Z,13Z,16Z,19Z)/18:3(9Z,12Z,15Z)) + Coenzyme A; catalysed by Diacylglycerol O-acyltransferase

Proteins
Glycerol-3-phosphate dehydrogenase [NAD(+)], cytoplasmic (Gpd1, P13707); Glycerol-3-phosphate dehydrogenase [NAD(+)], cytoplasmic (Gpd1, Q5DTS5); Glycerol-3-phosphate acyltransferase; 1-acyl-sn-glycerol-3-phosphate acyltransferase

Genes in the diagram
Gpam, Agpat1, Lpin1, Dgat1

Metabolites
Coenzyme A; DG(20:1(11Z)/22:6(4Z,7Z,10Z,13Z,16Z,19Z)/0:0); Dihydroxyacetone phosphate; Docosahexaenoyl-CoA; Glycerol 3-phosphate; Gondoyl-CoA; Hydrogen Ion; LysoPA(20:1(11Z)/0:0); NAD; NADH; PA(20:1(11Z)/22:6(4Z,7Z,10Z,13Z,16Z,19Z)); Phosphate; TG(20:1(11Z)/22:6(4Z,7Z,10Z,13Z,16Z,19Z)/18:3(9Z,12Z,15Z)); Water; α-Linolenoyl-CoA

Pathway: De Novo Triacylglycerol Biosynthesis TG(20:1(11Z)/22:6(4Z,7Z,10Z,13Z,16Z,19Z)/18:3(9Z,12Z,15Z)) (PW138094)